One subsystem of EColiGenomeScale (ECGS) (klamt-lab/CommModelPy), a genome-scale metabolic model of an organism or community that the file does not name: 15 reactions.
The model file names no subsystems; reactions are grouped by the subsystem or pathway that their identifiers have in BiGG, VMH, KEGG or MetaCyc, so a group may be only a fragment of its pathway.

1. 4-(2-Aminoethyl)-1,2-benzenediol:oxygen oxidoreductase(deaminating)(flavin-containing), EC 1.4.3.21, 1.4.3.4, 1.4.9.2
   Dopamine + H2O + O2 -> 3,4-Dihydroxyphenylacetaldehyde + Hydrogenperoxide + Ammonium  (periplasm)

2. Allantoinase, EC 3.5.2.5
   Allantoin + H2O -> Allantoate + H+  (cytosol)

3. Carbamate kinase, EC 2.7.2.2
   ATP + CO2 + Ammonium <-> ADP + Carbamoylphosphate + 2 H+  (cytosol)

4. Cyanate aminohydrolase, EC 4.2.1.104
   Cyanate + 3 H+ + Bicarbonate -> 2 CO2 + Ammonium  (cytosol)

5. NADH:flavorubredoxin oxidoreductase, EC 1.7.1.14
   H+ + Nicotinamideadeninedinucleotide-reduced + 2 Nitricoxide -> H2O + Nitrousoxide + Nicotinamideadeninedinucleotide  (cytosol)

6. Nitrate reductase (Ubiquinol-8)
   Ubiquinol-8 [cytosol] + Nitrate [periplasm] -> Ubiquinone-8 [cytosol] + H2O [periplasm] + Nitrite [periplasm]

7. Nitrite Reductase (Ubiquinole-8, periplasm)
   3 Ubiquinol-8 [cytosol] + 2 H+ [periplasm] + Nitrite [periplasm] -> 3 Ubiquinone-8 [cytosol] + 2 H2O [periplasm] + Ammonium [periplasm]

8. Nitrite Reductase (Menaquinole-8, periplasm)
   3 Menaquinol8 [cytosol] + 2 H+ [periplasm] + Nitrite [periplasm] -> 3 Menaquinone8 [cytosol] + 2 H2O [periplasm] + Ammonium [periplasm]

9. Nitrate reductase (Menaquinol-8), EC 1.7.99.4
   Menaquinol8 [cytosol] + Nitrate [periplasm] -> Menaquinone8 [cytosol] + H2O [periplasm] + Nitrite [periplasm]

10. Nitric oxide dioxygenase, EC 1.14.12.17
   Nicotinamideadeninedinucleotide-reduced + 2 Nitricoxide + 2 O2 -> H+ + Nicotinamideadeninedinucleotide + 2 Nitrate  (cytosol)

11. Nitric oxide dioxygenase, EC 1.14.12.17
   Nicotinamideadeninedinucleotidephosphate-reduced + 2 Nitricoxide + 2 O2 -> H+ + Nicotinamideadeninedinucleotidephosphate + 2 Nitrate  (cytosol)

12. Oxamate transcarbamoylase, EC 2.1.3.5
   Oxalureate + Phosphate -> Carbamoylphosphate + Oxamate  (cytosol)

13. Phenethylamine oxidase, EC 1.4.3.21, 1.4.3.22, 1.4.3.4
   H2O + O2 + Phenethylamine -> Hydrogenperoxide + Ammonium + Phenylacetaldehyde  (periplasm)

14. Tyramine:oxygen oxidoreductase(deaminating)(flavin-containing), EC 1.4.3.21, 1.4.3.22, 1.4.3.4
   H2O + O2 + Tyramine -> 4-Hydroxyphenylacetaldehyde + Hydrogenperoxide + Ammonium  (periplasm)

15. Ureidoglycolate hydrolase, EC 3.5.1.116, 3.5.3.19
   2 H+ + H2O + (-)-Ureidoglycolate -> CO2 + Glyoxylate + 2 Ammonium  (cytosol)

Subsystem: Nitrogen metabolism